H_parainfluenzae (behzadk/ParaGEM): Transport
Organism: an organism or community that the file does not name
65 reactions and 89 genes.
The model file names no subsystems; reactions are grouped by the subsystem or pathway that their identifiers have in BiGG, VMH, KEGG or MetaCyc, so a group may be only a fragment of its pathway.

- H+ [extracellular space] + 2-Phosphoglycolate [extracellular space] <-> 2-Phosphoglycolate [cytosol] + H+ [cytosol]. 2 Phosphoglycolate transport inout via proton symport, no gene assigned.
- Phosphoenolpyruvate [cytosol] + N-Acetyl-D-glucosamine [extracellular space] -> N-Acetyl-D-glucosamine 6-phosphate [cytosol] + Pyruvate [cytosol]. N-Acetyl-D-glucosamine transport via PEP:Pyr PTS, encoded by EGC72390_1 and EGC72436_1 and EGC72437_1 and EGC72438_1.
- Adenosine [extracellular space] + H+ [extracellular space] -> Adenosine [cytosol] + H+ [cytosol]. Adenosine transport in via proton symport, encoded by EGC72818_1 or EGC73292_1.
- ATP [cytosol] + H2O [cytosol] + Choline sulfate [extracellular space] -> ADP [cytosol] + H+ [cytosol] + Phosphate [cytosol] + Choline sulfate [cytosol]. Choline sulfate transport in via ABC system, no gene assigned.
- H+ [extracellular space] + L-Citrulline [extracellular space] <-> L-Citrulline [cytosol] + H+ [cytosol]. Citrulline reversible transport via proton symport, no gene assigned.
- Cytosine [extracellular space] + H+ [extracellular space] -> Cytosine [cytosol] + H+ [cytosol]. Cytosine transport in via proton symport, encoded by EGC71959_1 or EGC72119_1.
- Cytidine [extracellular space] + H+ [extracellular space] -> Cytidine [cytosol] + H+ [cytosol]. Cytidine transport in via proton symport, encoded by EGC72818_1 or EGC73292_1.
- D-Alanine [extracellular space] + H+ [extracellular space] <-> D-Alanine [cytosol] + H+ [cytosol]. D-alanine transport via proton symport, encoded by EGC71976_1.
- ATP [cytosol] + H2O [cytosol] + Fe2+ [extracellular space] -> ADP [cytosol] + Fe2+ [cytosol] + H+ [cytosol] + Phosphate [cytosol]. Iron (II) transport via ABC system, encoded by EGC71864_1 and EGC71865_1 and EGC71866_1.
- ATP [cytosol] + H2O [cytosol] + Fe3+ [extracellular space] -> ADP [cytosol] + Fe3+ [cytosol] + H+ [cytosol] + Phosphate [cytosol]. Iron (III) transport via ABC system (EC 3.6.3.30), encoded by (EGC72223_1 and EGC72228_1 and EGC72399_1) or (EGC72223_1 and EGC72228_1 and EGC72800_1) or (EGC72223_1 and EGC72399_1 and EGC73031_1) or (EGC72223_1 and EGC72800_1 and EGC73031_1).
- Phosphoenolpyruvate [cytosol] + D-Fructose [extracellular space] -> D-Fructose 1-phosphate [cytosol] + Pyruvate [cytosol]. D-fructose transport via PEP:Pyr PTS, encoded by EGC71728_1 or (EGC72436_1 and EGC72437_1 and EGC73158_1 and EGC73160_1).
- Fumarate [extracellular space] + H+ [extracellular space] <-> Fumarate [cytosol] + H+ [cytosol]. Fumarate reversible transport via symport, encoded by EGC73217_1.
- ATP [cytosol] + H2O [cytosol] + D-Galactose [extracellular space] -> ADP [cytosol] + D-Galactose [cytosol] + H+ [cytosol] + Phosphate [cytosol]. D-galactose transport via ABC system (EC 3.6.3.17), encoded by EGC71387_1 and EGC71388_1 and EGC71389_1.
- Phosphoenolpyruvate [cytosol] + D-Glucosamine [extracellular space] -> D-Glucosamine 6-phosphate [cytosol] + Pyruvate [cytosol]. D-glucosamine transport via PEP:Pyr PTS, encoded by EGC72436_1 and EGC72437_1 and EGC72919_1 and EGC72920_1 and EGC72921_1.
- D-Gluconate [extracellular space] + H+ [extracellular space] <-> D-Gluconate [cytosol] + H+ [cytosol]. D-gluconate transport via proton symport, reversible, encoded by EGC72999_1.
- Phosphoenolpyruvate [cytosol] + D-Glucose [extracellular space] -> D-Glucose 6-phosphate [cytosol] + Pyruvate [cytosol]. D-glucose transport via PEP:Pyr PTS, encoded by (EGC72390_1 and EGC72436_1 and EGC72437_1 and EGC72438_1) or (EGC72436_1 and EGC72437_1 and EGC72919_1 and EGC72920_1 and EGC72921_1).
- ATP [cytosol] + H2O [cytosol] + L-Glutamine [extracellular space] -> ADP [cytosol] + L-Glutamine [cytosol] + H+ [cytosol] + Phosphate [cytosol]. L-glutamine transport via ABC system (EC 3.6.3.21), encoded by (EGC73274_1 and EGC73275_1 and EGC73276_1) or (EGC73120_1 and EGC73121_1 and EGC73122_1 and EGC73123_1).
- L-Glutamate [extracellular space] + Sodium [extracellular space] -> L-Glutamate [cytosol] + Sodium [cytosol]. Na+/glutamate symport, encoded by EGC71987_1 or EGC72476_1.
- Glycerol 3-phosphate [extracellular space] + H+ [extracellular space] -> Glycerol 3-phosphate [cytosol] + H+ [cytosol]. Glycerol 3 phosphate transport in via proton symport, encoded by EGC71423_1.
- Glycine betaine [extracellular space] + H+ [extracellular space] <-> Glycine betaine [cytosol] + H+ [cytosol]. Glycine betaine transport via proton symport, reversible, encoded by EGC72707_1.
- Phosphate [cytosol] + Glycerol 3-phosphate [extracellular space] -> Glycerol 3-phosphate [cytosol] + Phosphate [extracellular space]. Glycerol-3-phosphate : phosphate antiporter, encoded by EGC71423_1 or EGC73307_1.
- Glycerol [extracellular space] -> Glycerol [cytosol]. Glycerol transport via uniport (facilitated diffusion), encoded by EGC73277_1.
- H+ [extracellular space] + Hexadecanoate (n-C16:0) [extracellular space] -> H+ [cytosol] + Hexadecanoate (n-C16:0) [cytosol]. Hexadecanoate transport via proton symport, encoded by EGC71451_1.
- H+ [periplasm] + Hexadecanoate (n-C16:0) [periplasm] -> H+ [cytosol] + Hexadecanoate (n-C16:0) [cytosol]. Hexadecanoate transport via proton symport, encoded by EGC71451_1.
- H+ [extracellular space] + 4-Hydroxyphenylacetate [extracellular space] <-> H+ [cytosol] + 4-Hydroxyphenylacetate [cytosol]. Ydroxyphenylacetate transport in via proton symporter, no gene assigned.
- H+ [extracellular space] + L-Isoleucine [extracellular space] <-> H+ [cytosol] + L-Isoleucine [cytosol]. L isoleucine reversible transport via proton symport, encoded by EGC72951_1 or (EGC71826_1 and EGC71827_1).
- H+ [extracellular space] + Inosine [extracellular space] -> H+ [cytosol] + Inosine [cytosol]. Inosine transport in via proton symport, encoded by EGC72818_1.
- H+ [extracellular space] + Myo-Inositol [extracellular space] <-> H+ [cytosol] + Myo-Inositol [cytosol]. Inositol transport in via proton symport, no gene assigned.
- H+ [extracellular space] + L-Leucine [extracellular space] <-> H+ [cytosol] + L-Leucine [cytosol]. L leucine reversible transport via proton symport, encoded by EGC72951_1 or (EGC71826_1 and EGC71827_1).
- L-Leucine [periplasm] + Sodium [periplasm] <-> L-Leucine [cytosol] + Sodium [cytosol]. L-leucine transport in via sodium symport, encoded by EGC72951_1.
- L-Lactate [cytosol] + Sodium [cytosol] + 2 H+ [extracellular space] + L-Malate [extracellular space] -> 2 H+ [cytosol] + L-Malate [cytosol] + L-Lactate [extracellular space] + Sodium [extracellular space]. Malate HNa lactate antiporter, encoded by EGC71933_1.
- H+ [extracellular space] + L-Malate [extracellular space] <-> H+ [cytosol] + L-Malate [cytosol]. L malate reversible transport via proton symport, encoded by EGC73217_1.
- ATP [cytosol] + H2O [cytosol] + Maltose [extracellular space] -> ADP [cytosol] + H+ [cytosol] + Maltose [cytosol] + Phosphate [cytosol]. Maltose transport via ABC system (EC 3.6.3.19), no gene assigned.
- Phosphoenolpyruvate [cytosol] + D-Mannose [extracellular space] -> D-Mannose 6-phosphate [cytosol] + Pyruvate [cytosol]. D-mannose transport via PEP:Pyr PTS, encoded by EGC72436_1 and EGC72437_1 and EGC72919_1 and EGC72920_1 and EGC72921_1.
- ATP [cytosol] + H2O [cytosol] + L-Methionine [extracellular space] -> ADP [cytosol] + H+ [cytosol] + L-Methionine [cytosol] + Phosphate [cytosol]. L-methionine transport via ABC system, encoded by EGC73312_1 and EGC73313_1 and EGC73314_1.
- ATP [cytosol] + H2O [cytosol] + Methanesulfonate [extracellular space] -> ADP [cytosol] + H+ [cytosol] + Methanesulfonate [cytosol] + Phosphate [cytosol]. Methanesulfonate transport via ABC system, encoded by EGC73256_1 and EGC73257_1 and EGC73258_1.
- 4 H+ [cytosol] + Sodium [cytosol] + NADH [cytosol] + Ubiquinone-8 [cytosol] -> NAD+ [cytosol] + Ubiquinol-8 [cytosol] + 3 H+ [periplasm] + Sodium [periplasm]. NADH: quinone oxidoreductas, NQR-type, encoded by EGC72739_1 and EGC72740_1 and EGC72741_1 and EGC72742_1 and EGC72743_1 and EGC72744_1.
- Sodium [cytosol] + 2 H+ [extracellular space] -> 2 H+ [cytosol] + Sodium [extracellular space]. Sodium proton antiporter (H:NA is 2), encoded by EGC71426_1 or EGC72950_1.
- ATP [cytosol] + H2O [cytosol] + Nickel [extracellular space] -> ADP [cytosol] + H+ [cytosol] + Nickel [cytosol] + Phosphate [cytosol]. Nickel transport via ABC system (EC 3.6.3.24), no gene assigned.
- H+ [extracellular space] + Octadecanoate (n-C18:0) [extracellular space] -> H+ [cytosol] + Octadecanoate (n-C18:0) [cytosol]. Octadecanoate transport via proton symport, encoded by EGC71451_1.
- H+ [periplasm] + Octadecanoate (n-C18:0) [periplasm] -> H+ [cytosol] + Octadecanoate (n-C18:0) [cytosol]. Octadecanoate transport via proton symport, encoded by EGC73323_1.
- H+ [periplasm] + Octadecenoate (n-C18:1) [periplasm] -> H+ [cytosol] + Octadecenoate (n-C18:1) [cytosol]. Octadecenoate transport via proton symport, encoded by EGC73323_1.
- ATP [cytosol] + H2O [cytosol] + Putrescine [extracellular space] -> ADP [cytosol] + H+ [cytosol] + Phosphate [cytosol] + Putrescine [cytosol]. Putrescine transport via ABC system (EC 3.6.3.31), encoded by EGC72015_1 and EGC72016_1 and EGC72017_1 and EGC73299_1.
- H+ [extracellular space] + Raffinose [extracellular space] -> H+ [cytosol] + Raffinose [cytosol]. Raffinose transport in via proton symport, no gene assigned.
- 3 H+ [cytosol] + NAD+ [cytosol] + Ferredoxin (reduced form 4:2) [cytosol] -> NADH [cytosol] + 2 H+ [extracellular space] + Ferredoxin (oxidized form 4:2) [cytosol]. Ferredoxin:NAD oxidoreductase ( 2 protons traslocation), encoded by EGC72179_1 and EGC72180_1 and EGC72181_1 and EGC72182_1 and EGC72183_1 and EGC72184_1.
- H+ [extracellular space] + L-Serine [extracellular space] <-> H+ [cytosol] + L-Serine [cytosol]. L serine reversible transport via proton symport, encoded by EGC71548_1.
- H+ [extracellular space] + Shikimate [extracellular space] <-> H+ [cytosol] + Shikimate [cytosol]. SKMt2, encoded by EGC72616_1.
- ATP [cytosol] + H2O [cytosol] + Spermidine [extracellular space] -> ADP [cytosol] + H+ [cytosol] + Phosphate [cytosol] + Spermidine [cytosol]. Spermidine transport via ABC system (EC 3.6.3.31), encoded by EGC72015_1 and EGC72016_1 and EGC72017_1 and EGC73299_1.
- Sulfur [extracellular space] <-> Sulfur [cytosol]. Sulfur diffusion, spontaneous (no gene).
- H+ [cytosol] + Succinate [cytosol] -> H+ [extracellular space] + Succinate [extracellular space]. Succinate efflux via proton symport, encoded by EGC71692_1.
- Phosphoenolpyruvate [cytosol] + Sucrose [extracellular space] -> Pyruvate [cytosol] + Sucrose 6-phosphate [cytosol]. Sucrose transport via PEP:Pyr PTS, encoded by EGC71541_1.
- ATP [cytosol] + H2O [cytosol] + Taurine [extracellular space] -> ADP [cytosol] + H+ [cytosol] + Phosphate [cytosol] + Taurine [cytosol]. Taurine transport via ABC system (EC 3.6.3.36), encoded by (EGC71644_1 and EGC71645_1 and EGC71646_1) or (EGC73256_1 and EGC73257_1 and EGC73258_1).
- ATP [cytosol] + H2O [cytosol] + Thiamin [extracellular space] -> ADP [cytosol] + H+ [cytosol] + Phosphate [cytosol] + Thiamin [cytosol]. Thiamine transport via ABC system, encoded by EGC72458_1 and EGC72459_1 and EGC72460_1.
- H+ [extracellular space] + Thymidine [extracellular space] -> H+ [cytosol] + Thymidine [cytosol]. Thymidine transport in via proton symport, encoded by EGC72818_1 or EGC73292_1.
- H+ [extracellular space] + L-Tryptophan [extracellular space] <-> H+ [cytosol] + L-Tryptophan [cytosol]. L tryptophan reversible transport via proton symport, encoded by EGC71503_1.
- H+ [extracellular space] + Tetradecanoate (n-C14:0) [extracellular space] -> H+ [cytosol] + Tetradecanoate (n-C14:0) [cytosol]. Tetradecanoate transport via proton symport, encoded by EGC71451_1.
- H+ [extracellular space] + L-Tyrosine [extracellular space] <-> H+ [cytosol] + L-Tyrosine [cytosol]. L tyrosine reversible transport via proton symport, encoded by EGC71631_1.
- H+ [extracellular space] + Uracil [extracellular space] -> H+ [cytosol] + Uracil [cytosol]. Uracil transport in via proton symport, encoded by EGC72685_1.
- H+ [extracellular space] + L-Valine [extracellular space] <-> H+ [cytosol] + L-Valine [cytosol]. L valine reversible transport via proton symport, encoded by EGC72951_1 or (EGC71826_1 and EGC71827_1).
- H+ [extracellular space] + Xanthine [extracellular space] -> H+ [cytosol] + Xanthine [cytosol]. Xanthine transport in via proton symport, encoded by EGC71748_1.
- Zinc [cytosol] + H+ [extracellular space] + Potassium [extracellular space] -> H+ [cytosol] + Potassium [cytosol] + Zinc [extracellular space]. Zinc transport out via antiport, encoded by EGC71649_1.
- ATP [cytosol] + H2O [cytosol] + Cu2+ [extracellular space] -> ADP [cytosol] + Cu2+ [cytosol] + H+ [cytosol] + Phosphate [cytosol]. Copper transport via ABC system (EC 3.6.3.4), no gene assigned.
- ATP [cytosol] + Cu2+ [cytosol] + H2O [cytosol] -> ADP [cytosol] + H+ [cytosol] + Phosphate [cytosol] + Cu2+ [extracellular space]. Copper export via ATPase (EC 3.6.3.4), encoded by EGC71470_1 or EGC71471_1.
- Formate [extracellular space] + H+ [extracellular space] -> Formate [cytosol] + H+ [cytosol]. Formate transport in via proton symport, encoded by EGC72986_1.
- Formate [cytosol] -> Formate [extracellular space]. Formate transport via diffusion, encoded by EGC72986_1.

Genes: EGC72390_1, EGC72436_1, EGC72437_1, EGC72438_1, EGC72818_1, EGC73292_1, EGC71959_1, EGC72119_1, EGC71470_1, EGC71471_1, EGC71976_1, EGC71864_1, EGC71865_1, EGC71866_1, EGC72223_1, EGC72228_1, EGC72399_1, EGC72800_1, EGC73031_1, EGC72986_1, EGC71728_1, EGC73158_1, EGC73160_1, EGC73217_1, EGC71387_1, EGC71388_1, EGC71389_1, EGC72919_1, EGC72920_1, EGC72921_1, EGC72999_1, EGC73274_1, EGC73275_1, EGC73276_1, EGC73120_1, EGC73121_1, EGC73122_1, EGC73123_1, EGC71987_1, EGC72476_1, EGC71423_1, EGC72707_1, EGC73307_1, EGC73277_1, EGC71451_1, EGC72951_1, EGC71826_1, EGC71827_1, EGC71933_1, EGC73312_1, EGC73313_1, EGC73314_1, EGC73256_1, EGC73257_1, EGC73258_1, EGC72739_1, EGC72740_1, EGC72741_1, EGC72742_1, EGC72743_1, EGC72744_1, EGC71426_1, EGC72950_1, EGC73323_1, EGC72015_1, EGC72016_1, EGC72017_1, EGC73299_1, EGC72179_1, EGC72180_1, EGC72181_1, EGC72182_1, EGC72183_1, EGC72184_1, EGC71548_1, EGC72616_1, EGC71692_1, EGC71541_1, EGC71644_1, EGC71645_1, EGC71646_1, EGC72458_1, EGC72459_1, EGC72460_1, EGC71503_1, EGC71631_1, EGC72685_1, EGC71748_1, EGC71649_1